A KEGG organism pathway
Organism: Chaetura pelagica (chimney swift) (Eukaryotes > Animals > Birds > other Neoaves) (part 1 of 2)
Genes are placed on KEGG's reference pathway by orthology. The organism may not use every step.

[Reaction sequence 1]
(1) Dimethylallyl diphosphate + Isopentenyl diphosphate <=> Geranyl diphosphate. Dimethylallyl diphosphate + Isopentenyl diphosphate <=> Diphosphate + Geranyl diphosphate (R01658, EC 2.5.1.1). Catalysed by farnesyl diphosphate synthase: FDPS (104387255); geranylgeranyl diphosphate synthase, type III: GGPS1 (104388693).
(2) Geranyl diphosphate + Isopentenyl diphosphate <=> trans,trans-Farnesyl diphosphate. Geranyl diphosphate + Isopentenyl diphosphate <=> Diphosphate + trans,trans-Farnesyl diphosphate (R02003, EC 2.5.1.10). Catalysed by farnesyl diphosphate synthase: FDPS; geranylgeranyl diphosphate synthase, type III: GGPS1.
(3) trans,trans-Farnesyl diphosphate + Isopentenyl diphosphate <=> Geranylgeranyl diphosphate. trans,trans-Farnesyl diphosphate + Isopentenyl diphosphate <=> Diphosphate + Geranylgeranyl diphosphate (R02061, EC 2.5.1.29). Catalysed by geranylgeranyl diphosphate synthase, type III: GGPS1.

[Reaction sequence 2 (genes listed for only part of it)]
(1) trans,trans-Farnesyl diphosphate <=> Presqualene diphosphate. 2 trans,trans-Farnesyl diphosphate <=> Diphosphate + Presqualene diphosphate (R00702, EC 2.5.1.21). Catalysed by farnesyl-diphosphate farnesyltransferase: FDFT1 (104392758).
(2) Presqualene diphosphate <=> Squalene. Presqualene diphosphate + NADPH + H+ <=> Diphosphate + Squalene + NADP+ (R02872, EC 2.5.1.21). Catalysed by farnesyl-diphosphate farnesyltransferase: FDFT1.
(3) Squalene <=> (S)-2,3-Epoxysqualene. Squalene + Oxygen + [Reduced NADPH---hemoprotein reductase] <=> (S)-2,3-Epoxysqualene + [Oxidized NADPH---hemoprotein reductase] + H2O (R02874, EC 1.14.14.17). Catalysed by squalene monooxygenase: SQLE (104388689).
(4) (S)-2,3-Epoxysqualene <=> Lanosterol (R03199, EC 5.4.99.7). Catalysed by lanosterol synthase: LSS (104392152).
(5) Lanosterol <=> 4,4-Dimethyl-5alpha-cholesta-8,14,24-trien-3beta-ol. Lanosterol + 3 [Reduced NADPH---hemoprotein reductase] + 3 Oxygen <=> 4,4-Dimethyl-5alpha-cholesta-8,14,24-trien-3beta-ol + Formate + 3 [Oxidized NADPH---hemoprotein reductase] + 4 H2O (R05640, EC 1.14.14.154). Catalysed by sterol 14alpha-demethylase: 104392200.
(6) 4,4-Dimethyl-5alpha-cholesta-8,14,24-trien-3beta-ol <=> 14-Demethyllanosterol. 14-Demethyllanosterol + NADP+ <=> 4,4-Dimethyl-5alpha-cholesta-8,14,24-trien-3beta-ol + NADPH + H+ (R05639, EC 1.3.1.70). Catalysed by Delta14-sterol reductase (lamin-B receptor): LBR (104386204).
(7) 14-Demethyllanosterol <=> 4alpha-Methylzymosterol-4-carboxylate. 14-Demethyllanosterol + 6 Ferrocytochrome b5 + 3 Oxygen + 6 H+ <=> 4alpha-Methylzymosterol-4-carboxylate + 6 Ferricytochrome b5 + 4 H2O (R07509, EC 1.14.18.9). Catalysed by methylsterol monooxygenase: MSMO1 (104387218).
(8) 4alpha-Methylzymosterol-4-carboxylate <=> 3-Keto-4-methylzymosterol. 4alpha-Methylzymosterol-4-carboxylate + NADP+ <=> 3-Keto-4-methylzymosterol + NADPH + H+ + CO2 (R07494, EC 1.1.1.170). Catalysed by sterol-4alpha-carboxylate 3-dehydrogenase (decarboxylating): NSDHL (104393919).
(9) 3-Keto-4-methylzymosterol <=> 4alpha-Methylzymosterol. 3-Keto-4-methylzymosterol + NADPH + H+ <=> 4alpha-Methylzymosterol + NADP+ (R07495, EC 1.1.1.270). Catalysed by 17beta-estradiol 17-dehydrogenase / 3beta-hydroxysteroid 3-dehydrogenase: HSD17B7 (104390729).
(10) 4alpha-Methylzymosterol <=> 4alpha-Carboxy-5alpha-cholesta-8,24-dien-3beta-ol. 4alpha-Methylzymosterol + 6 Ferrocytochrome b5 + 3 Oxygen + 6 H+ <=> 4alpha-Carboxy-5alpha-cholesta-8,24-dien-3beta-ol + 6 Ferricytochrome b5 + 4 H2O (R12403, EC 1.14.18.9). Catalysed by methylsterol monooxygenase: MSMO1.
(11) 4alpha-Carboxy-5alpha-cholesta-8,24-dien-3beta-ol <=> Zymosterone. 4alpha-Carboxy-5alpha-cholesta-8,24-dien-3beta-ol + NADP+ <=> Zymosterone + NADPH + H+ + CO2 (R12404, EC 1.1.1.170). Catalysed by sterol-4alpha-carboxylate 3-dehydrogenase (decarboxylating): NSDHL.
(12) Zymosterone <=> Zymosterol. Zymosterone + NADPH + H+ <=> Zymosterol + NADP+ (R12405, EC 1.1.1.270). Catalysed by 17beta-estradiol 17-dehydrogenase / 3beta-hydroxysteroid 3-dehydrogenase: HSD17B7.
(13) Zymosterol <=> Fecosterol. Reaction R04427. No gene is listed for this step.
(14) Fecosterol => Episterol. Reaction R07497. No gene is listed for this step.
(15) Episterol <=> 5-Dehydroepisterol. Episterol + 2 Ferrocytochrome b5 + Oxygen + 2 H+ <=> 5-Dehydroepisterol + 2 Ferricytochrome b5 + 2 H2O (R07491, EC 1.14.19.20). Catalysed by Delta7-sterol 5-desaturase: SC5D (104386088).
(16) 5-Dehydroepisterol <=> Ergosta-5,7,22,24(28)-tetraen-3beta-ol. Reaction R07506. No gene is listed for this step.
(17) Ergosta-5,7,22,24(28)-tetraen-3beta-ol <=> Ergosterol. Reaction R05641. No gene is listed for this step.
(18) Ergosterol => Vitamin D2. Ergosterol + hn <=> Vitamin D2 (R03677). Non-enzymatic.

[Reaction sequence 3 (genes listed for only part of it)]
(1) D-Ribulose 1,5-bisphosphate <=> 2-Phosphoglycolate + 3-Phospho-D-glycerate. Reaction R03140. No gene is listed for this step.
(2) 2-Phosphoglycolate <=> Glycolate. Reaction R01334. No gene is listed for this step.
(3) Glycolate + Oxygen <=> Glyoxylate + Hydrogen peroxide (R00475, EC 1.1.3.15). Catalysed by (S)-2-hydroxy-acid oxidase: HAO2 (104384976), HAO1 (104397171).
(4) Hydrogen peroxide <=> Oxygen. 2 Hydrogen peroxide <=> Oxygen + 2 H2O (R00009, EC 1.11.1.6). Catalysed by catalase: CAT (104397491).
(5) From the product of step 3: Glyoxylate + L-Glutamate <=> 2-Oxoglutarate + Glycine. Glycine + 2-Oxoglutarate <=> Glyoxylate + L-Glutamate (R00372, EC 2.6.1.44). Catalysed by alanine-glyoxylate transaminase / (R)-3-amino-2-methylpropionate-pyruvate transaminase: AGXT2 (104398626); alanine-glyoxylate transaminase / serine-glyoxylate transaminase / serine-pyruvate transaminase: AGXT (104387930).
* Alternative to step 5: Glyoxylate => Glycine. L-Alanine + Glyoxylate <=> Pyruvate + Glycine (R00369, EC 2.6.1.44). Catalysed by alanine-glyoxylate transaminase / (R)-3-amino-2-methylpropionate-pyruvate transaminase: AGXT2; alanine-glyoxylate transaminase / serine-glyoxylate transaminase / serine-pyruvate transaminase: AGXT.
(6) Glycine <=> L-Serine. 5,10-Methylenetetrahydrofolate + Glycine + H2O <=> Tetrahydrofolate + L-Serine (R00945, EC 2.1.2.1). Catalysed by glycine hydroxymethyltransferase: SHMT1 (104394021), SHMT2 (104397592).
(7) L-Serine + Glyoxylate <=> Hydroxypyruvate + Glycine (R00588, EC 2.6.1.45). Catalysed by alanine-glyoxylate transaminase / serine-glyoxylate transaminase / serine-pyruvate transaminase: AGXT.
(8) Hydroxypyruvate <=> D-Glycerate. D-Glycerate + NAD+ <=> Hydroxypyruvate + NADH + H+ (R01388, EC 1.1.1.81). Catalysed by glyoxylate/hydroxypyruvate reductase: GRHPR (104395793). Alternatively: D-Glycerate + NADP+ <=> Hydroxypyruvate + NADPH + H+ (R01392, EC 1.1.1.79, 1.1.1.81). Catalysed by glyoxylate/hydroxypyruvate reductase: GRHPR.
(9) D-Glycerate <=> 3-Phospho-D-glycerate. Reaction R01514. No gene is listed for this step.
(10) From the product of step 7: Glycine <=> Ammonia. Glycine + Tetrahydrofolate + NAD+ <=> 5,10-Methylenetetrahydrofolate + Ammonia + CO2 + NADH + H+ (R01221, EC 1.4.1.27). Catalysed by glycine cleavage system P protein (glycine dehydrogenase): GLDC (104391377); dihydrolipoyl dehydrogenase: DLD (104387982); glycine cleavage system T protein (aminomethyltransferase): AMT (104388131); glycine cleavage system H protein: GCSH (104396411).

[Reaction sequence 4 (genes listed for only part of it)]
(1) L-Glutamate <=> L-Glutamyl-tRNA(Glu). tRNA(Glu) + L-Glutamate + ATP <=> L-Glutamyl-tRNA(Glu) + Diphosphate + AMP (R05578, EC 6.1.1.17). Catalysed by glutamyl-tRNA synthetase: EARS2 (104393123); bifunctional glutamyl/prolyl-tRNA synthetase: EPRS1 (104386190).
(2) L-Glutamyl-tRNA(Glu) <=> (S)-4-Amino-5-oxopentanoate. Reaction R04109. No gene is listed for this step.
(3) (S)-4-Amino-5-oxopentanoate <=> 5-Aminolevulinate. Reaction R02272. No gene is listed for this step.
(4) 5-Aminolevulinate <=> Porphobilinogen. 2 5-Aminolevulinate <=> Porphobilinogen + 2 H2O (R00036, EC 4.2.1.24). Catalysed by porphobilinogen synthase: ALAD (104385833).
(5) Porphobilinogen <=> Hydroxymethylbilane. 4 Porphobilinogen + H2O <=> Hydroxymethylbilane + 4 Ammonia (R00084, EC 2.5.1.61). Catalysed by hydroxymethylbilane synthase: HMBS (104398758).
(6) Hydroxymethylbilane <=> Uroporphyrinogen III. Hydroxymethylbilane <=> Uroporphyrinogen III + H2O (R03165, EC 4.2.1.75). Catalysed by uroporphyrinogen-III synthase: UROS (104392471).
(7) Uroporphyrinogen III <=> Coproporphyrinogen III. Uroporphyrinogen III <=> Coproporphyrinogen III + 4 CO2 (R03197, EC 4.1.1.37). Catalysed by uroporphyrinogen decarboxylase: UROD (104396801).
(8) Coproporphyrinogen III <=> Protoporphyrinogen IX. Coproporphyrinogen III + Oxygen <=> Protoporphyrinogen IX + 2 CO2 + 2 H2O (R03220, EC 1.3.3.3). Catalysed by coproporphyrinogen III oxidase: CPOX (104384944).
(9) Protoporphyrinogen IX => Protoporphyrin. Reaction R03222 or R09489 or R12605. No gene is listed for this step.
(10) Protoporphyrin <=> Heme. Protoporphyrin + Fe2+ <=> Heme + 2 H+ (R00310, EC 4.98.1.1). Catalysed by protoporphyrin/coproporphyrin ferrochelatase: FECH (104394106).

[Reaction sequence 5 (genes listed for only part of it)]
(1) Acetyl-CoA <=> Acetoacetyl-CoA. 2 Acetyl-CoA <=> CoA + Acetoacetyl-CoA (R00238, EC 2.3.1.16, 2.3.1.9). Catalysed by acetyl-CoA C-acetyltransferase: ACAT1 (104390318), ACAT2 (104390786); acetyl-CoA acyltransferase 2: 104392324, ACAA2 (104398396); acetyl-CoA acyltransferase: HADHB (104392737); acetyl-CoA acyltransferase 1: ACAA1 (104396173).
(2) Acetoacetyl-CoA + Acetyl-CoA <=> (S)-3-Hydroxy-3-methylglutaryl-CoA. (S)-3-Hydroxy-3-methylglutaryl-CoA + CoA <=> Acetyl-CoA + H2O + Acetoacetyl-CoA (R01978, EC 2.3.3.10). Catalysed by hydroxymethylglutaryl-CoA synthase: HMGCS2 (104390689), HMGCS1 (104391818).
(3) (S)-3-Hydroxy-3-methylglutaryl-CoA <=> (R)-Mevalonate. (R)-Mevalonate + CoA + 2 NADP+ <=> (S)-3-Hydroxy-3-methylglutaryl-CoA + 2 NADPH + 2 H+ (R02082, EC 1.1.1.34). Catalysed by hydroxymethylglutaryl-CoA reductase (NADPH): HMGCR (104395804).
(4) (R)-Mevalonate <=> (R)-5-Phosphomevalonate. ATP + (R)-Mevalonate <=> ADP + (R)-5-Phosphomevalonate (R02245, EC 2.7.1.36). Catalysed by mevalonate kinase: MVK (104388040).
(5) (R)-5-Phosphomevalonate <=> (R)-5-Diphosphomevalonate. Reaction R03245. No gene is listed for this step.
(6) (R)-5-Diphosphomevalonate <=> Isopentenyl diphosphate. Reaction R01121. No gene is listed for this step.
(7) Isopentenyl diphosphate <=> Dimethylallyl diphosphate (R01123, EC 5.3.3.2). Catalysed by isopentenyl-diphosphate Delta-isomerase: IDI1 (104397072).

[Reaction sequence 6 (genes listed for only part of it)]
(1) Ammonia <=> L-Glutamine. ATP + L-Glutamate + Ammonia <=> ADP + Orthophosphate + L-Glutamine (R00253, EC 6.3.1.2). Catalysed by glutamine synthetase: 104385848, GLUL (104386094).
(2) L-Glutamine <=> Carbamoyl phosphate. 2 ATP + L-Glutamine + HCO3- + H2O <=> 2 ADP + Orthophosphate + L-Glutamate + Carbamoyl phosphate (R00575, EC 6.3.5.5). Catalysed by carbamoyl-phosphate synthase / aspartate carbamoyltransferase / dihydroorotase: CAD (104392375).
(3) Carbamoyl phosphate <=> L-Citrulline. Carbamoyl phosphate + L-Ornithine <=> Orthophosphate + L-Citrulline (R01398, EC 2.1.3.3). Catalysed by ornithine carbamoyltransferase: OTC (104388467).
(4) L-Citrulline <=> N-(L-Arginino)succinate. ATP + L-Citrulline + L-Aspartate <=> AMP + Diphosphate + N-(L-Arginino)succinate (R01954, EC 6.3.4.5). Catalysed by argininosuccinate synthase: ASS1 (104389839).
(5) N-(L-Arginino)succinate <=> L-Arginine. N-(L-Arginino)succinate <=> Fumarate + L-Arginine (R01086, EC 4.3.2.1). Catalysed by argininosuccinate lyase: ASL (104384913).
(6) L-Arginine <=> CO2 + Ammonia. Reaction R13308. No gene is listed for this step.

[Reaction sequence 7 (genes listed for only part of it)]
(1) Acetyl-CoA + Oxaloacetate <=> Citrate. Citrate + CoA <=> Acetyl-CoA + H2O + Oxaloacetate (R00351, EC 2.3.3.1). Catalysed by citrate synthase: CS (104385306).
(2) Citrate <=> cis-Aconitate. Citrate <=> cis-Aconitate + H2O (R01325, EC 4.2.1.3). Catalysed by aconitate hydratase: ACO2 (104387583), ACO1 (104390360).
(3) cis-Aconitate <=> Isocitrate. Isocitrate <=> cis-Aconitate + H2O (R01900, EC 4.2.1.3). Catalysed by aconitate hydratase: ACO2, ACO1.
(4) Isocitrate <=> Glyoxylate. Reaction R00479. No gene is listed for this step.
(5) Acetyl-CoA + Glyoxylate => (S)-Malate. Reaction R00472 or R00473 then R10612. No gene is listed for this step.
(6) (S)-Malate <=> Oxaloacetate. (S)-Malate + NAD+ <=> Oxaloacetate + NADH + H+ (R00342, EC 1.1.1.37). Catalysed by malate dehydrogenase: MDH1 (104385062); malate dehydrogenase: MDH2 (104396224).

[Further reactions]
* Obtusifoliol <=> 4alpha-Methyl-5alpha-ergosta-8,14,24(28)-trien-3beta-ol. Obtusifoliol + 3 [Reduced NADPH---hemoprotein reductase] + 3 Oxygen <=> 4alpha-Methyl-5alpha-ergosta-8,14,24(28)-trien-3beta-ol + Formate + 3 [Oxidized NADPH---hemoprotein reductase] + 4 H2O (R05731, EC 1.14.14.154). Catalysed by sterol 14alpha-demethylase: 104392200.
* Delta7-Avenasterol <=> 5-Dehydroavenasterol. Delta7-Avenasterol + 2 Ferrocytochrome b5 + Oxygen + 2 H+ <=> 5-Dehydroavenasterol + 2 Ferricytochrome b5 + 2 H2O (R07486, EC 1.14.19.20). Catalysed by Delta7-sterol 5-desaturase: SC5D.
* 5-Dehydroavenasterol <=> Isofucosterol (R07487, EC 1.3.1.21). Catalysed by 7-dehydrocholesterol reductase: DHCR7 (104397462).
* Isofucosterol <=> beta-Sitosterol. Isofucosterol + NADPH + H+ <=> beta-Sitosterol + NADP+ (R07488, EC 1.3.1.-). Catalysed by Delta24-sterol reductase: DHCR24 (104385154).
* 5-Dehydroepisterol <=> 24-Methylenecholesterol (R07492, EC 1.3.1.21). Catalysed by 7-dehydrocholesterol reductase: DHCR7.
* 24-Methylenecholesterol <=> Campesterol. 24-Methylenecholesterol + NADPH + H+ <=> Campesterol + NADP+ (R07493, EC 1.3.1.-). Catalysed by Delta24-sterol reductase: DHCR24.
* OPC8-CoA <=> trans-2-Enoyl-OPC8-CoA. OPC8-CoA + FAD <=> trans-2-Enoyl-OPC8-CoA + FADH2 (R07888, EC 1.3.3.6). Catalysed by acyl-CoA oxidase: ACOX3 (104391049), ACOX1 (104393238).
* 3-Oxo-OPC8-CoA <=> OPC6-CoA. OPC6-CoA + Acetyl-CoA <=> CoA + 3-Oxo-OPC8-CoA (R07891, EC 2.3.1.16). Catalysed by acetyl-CoA acyltransferase 1: ACAA1.
* OPC6-CoA <=> trans-2-Enoyl-OPC6-CoA. OPC6-CoA + FAD <=> trans-2-Enoyl-OPC6-CoA + FADH2 (R07892, EC 1.3.3.6). Catalysed by acyl-CoA oxidase: ACOX3, ACOX1.
* 3-Oxo-OPC6-CoA <=> OPC4-CoA. OPC4-CoA + Acetyl-CoA <=> CoA + 3-Oxo-OPC6-CoA (R07895, EC 2.3.1.16). Catalysed by acetyl-CoA acyltransferase 1: ACAA1.
* OPC4-CoA <=> trans-2-Enoyl-OPC4-CoA. OPC4-CoA + FAD <=> trans-2-Enoyl-OPC4-CoA + FADH2 (R07896, EC 1.3.3.6). Catalysed by acyl-CoA oxidase: ACOX3, ACOX1.
* 3-Oxo-OPC4-CoA <=> (+)-7-Isojasmonic acid CoA. (+)-7-Isojasmonic acid CoA + Acetyl-CoA <=> CoA + 3-Oxo-OPC4-CoA (R07899, EC 2.3.1.16). Catalysed by acetyl-CoA acyltransferase 1: ACAA1.
* 3-Methyl-2-oxobutanoic acid <=> L-Valine. L-Valine + 2-Oxoglutarate <=> 3-Methyl-2-oxobutanoic acid + L-Glutamate (R01214, EC 2.6.1.42). Catalysed by branched-chain amino acid aminotransferase: BCAT1 (104393507).
* (S)-3-Methyl-2-oxopentanoic acid <=> L-Isoleucine. L-Isoleucine + 2-Oxoglutarate <=> (S)-3-Methyl-2-oxopentanoic acid + L-Glutamate (R02199, EC 2.6.1.42). Catalysed by branched-chain amino acid aminotransferase: BCAT1.
* alpha-D-Sedoheptulopyranose 7-phosphate <=> 2-epi-5-epi-Valiolone. alpha-D-Sedoheptulopyranose 7-phosphate <=> 2-epi-5-epi-Valiolone + Orthophosphate (R10937, EC 4.2.3.152). Catalysed by 2-epi-5-epi-valiolone synthase: 104388118.
* Riboflavin <=> FMN. ATP + Riboflavin <=> ADP + FMN (R00549, EC 2.7.1.26). Catalysed by riboflavin kinase: RFK (104386383), 104398385.
* FMN <=> FAD. ATP + FMN <=> Diphosphate + FAD (R00161, EC 2.7.7.2). Catalysed by FAD synthetase: FLAD1 (104387509).
* 4-Hydroxybenzoate + all-trans-Polyprenyl diphosphate <=> 4-Hydroxy-3-polyprenylbenzoate. all-trans-Polyprenyl diphosphate + 4-Hydroxybenzoate <=> 4-Hydroxy-3-polyprenylbenzoate + Diphosphate (R05000, EC 2.5.1.39). Catalysed by 4-hydroxybenzoate polyprenyltransferase: COQ2 (104398858).
* 2-Methoxy-6-all-trans-polyprenyl-1,4-benzoquinol <=> 5-Methoxy-2-methyl-3-(all-trans-polyprenyl)benzene-1,4-diol. S-Adenosyl-L-methionine + 2-Methoxy-6-all-trans-polyprenyl-1,4-benzoquinol <=> S-Adenosyl-L-homocysteine + 5-Methoxy-2-methyl-3-(all-trans-polyprenyl)benzene-1,4-diol (R09737, EC 2.1.1.201). Catalysed by 2-methoxy-6-polyprenyl-1,4-benzoquinol methylase: COQ5 (104395183).
* 5-Methoxy-2-methyl-3-(all-trans-polyprenyl)benzene-1,4-diol <=> 3-Demethylubiquinol. 5-Methoxy-2-methyl-3-(all-trans-polyprenyl)benzene-1,4-diol + Reduced acceptor + Oxygen <=> 3-Demethylubiquinol + Acceptor + H2O (R12067, EC 1.14.99.60). Catalysed by 3-demethoxyubiquinol 3-hydroxylase: COQ7 (104393779).
* D-Fructose 6-phosphate <=> D-Mannose 6-phosphate. D-Mannose 6-phosphate <=> D-Fructose 6-phosphate (R00772, EC 5.3.1.8). Catalysed by mannose-6-phosphate isomerase: MPI (104391988).
* D-Mannose 6-phosphate <=> D-Mannose 1-phosphate (R01818, EC 5.4.2.8). Catalysed by phosphomannomutase: PMM1 (104387599).
* D-Mannose 1-phosphate <=> GDP-mannose. GTP + D-Mannose 1-phosphate <=> Diphosphate + GDP-mannose (R00885, EC 2.7.7.13). Catalysed by mannose-1-phosphate guanylyltransferase: GMPPA (104387342), GMPPB (104388127).
* Glycine <=> 5-Aminolevulinate. Succinyl-CoA + Glycine <=> 5-Aminolevulinate + CoA + CO2 (R00830, EC 2.3.1.37). Catalysed by 5-aminolevulinate synthase: ALAS1 (104387143).
* L-Methionine <=> S-Adenosyl-L-methionine. Orthophosphate + Diphosphate + S-Adenosyl-L-methionine <=> ATP + L-Methionine + H2O (R00177, EC 2.5.1.6). Catalysed by S-adenosylmethionine synthetase: MAT1A (104389159), MAT2B (104392621), 104393136, MAT2A (104394001).
* L-Tryptophan <=> Tryptamine. L-Tryptophan <=> Tryptamine + CO2 (R00685, EC 4.1.1.105, 4.1.1.28). Catalysed by aromatic-L-amino-acid/L-tryptophan decarboxylase: DDC (104398268).
* Amylose <=> Starch (R02110, EC 2.4.1.18). Catalysed by 1,4-alpha-glucan branching enzyme: GBE1 (104392392).
* L-Aspartate <=> beta-Alanine. L-Aspartate <=> beta-Alanine + CO2 (R00489, EC 4.1.1.11, 4.1.1.15). Catalysed by glutamate decarboxylase: GAD1 (104387383), GAD2 (104397094); sulfinoalanine decarboxylase / aspartate 1-decarboxylase: GADL1 (104397531).
* dTDP-glucose <=> dTDP-4-oxo-6-deoxy-D-glucose. dTDP-glucose <=> dTDP-4-oxo-6-deoxy-D-glucose + H2O (R06513, EC 4.2.1.46). Catalysed by dTDP-glucose 4,6-dehydratase: TGDS (104396512).
* Phenylpyruvate <=> L-Phenylalanine. L-Phenylalanine + 2-Oxoglutarate <=> Phenylpyruvate + L-Glutamate (R00694, EC 2.6.1.1, 2.6.1.5). Catalysed by tyrosine aminotransferase: TAT (104385218); aspartate aminotransferase, cytoplasmic: GOT1 (104390924); aspartate aminotransferase, mitochondrial: GOT2 (104392300).
* 24-Methylenecholesterol <=> 24-epi-Campesterol. 24-Methylenecholesterol + NADPH + H+ <=> 24-epi-Campesterol + NADP+ (R11096, EC 1.3.1.-). Catalysed by Delta24-sterol reductase: DHCR24.
* trans,trans-Farnesyl diphosphate <=> ditrans,polycis-Polyprenyl diphosphate. trans,trans-Farnesyl diphosphate + n Isopentenyl diphosphate <=> ditrans,polycis-Polyprenyl diphosphate + n Diphosphate (R05556, EC 2.5.1.87). Catalysed by ditrans,polycis-polyprenyl diphosphate synthase: DHDDS (104394121); dehydrodolichyl diphosphate syntase complex subunit NUS1: NUS1 (104395187).
* trans,trans-Farnesyl diphosphate <=> all-trans-Decaprenyl diphosphate. trans,trans-Farnesyl diphosphate + 7 Isopentenyl diphosphate <=> all-trans-Decaprenyl diphosphate + 7 Diphosphate (R09249, EC 2.5.1.91). Catalysed by decaprenyl-diphosphate synthase subunit 1: PDSS1 (104397047); decaprenyl-diphosphate synthase subunit 2: PDSS2 (104394292).
* trans,trans-Farnesyl diphosphate <=> S-Farnesyl protein. trans,trans-Farnesyl diphosphate + Protein-cysteine <=> S-Farnesyl protein + Diphosphate (R09844, EC 2.5.1.58). Catalysed by protein farnesyltransferase subunit beta: 104395033; protein farnesyltransferase/geranylgeranyltransferase type-1 subunit alpha: FNTA (104391249).
* S-Farnesyl protein <=> Protein C-terminal S-farnesyl-L-cysteine. S-Farnesyl protein + H2O <=> Protein C-terminal S-farnesyl-L-cysteine + Peptide (R09845, EC 3.4.24.84). Catalysed by STE24 endopeptidase: ZMPSTE24 (104393416).
* Protein C-terminal S-farnesyl-L-cysteine <=> Protein C-terminal S-farnesyl-L-cysteine methyl ester. S-Adenosyl-L-methionine + Protein C-terminal S-farnesyl-L-cysteine <=> S-Adenosyl-L-homocysteine + Protein C-terminal S-farnesyl-L-cysteine methyl ester (R04496, EC 2.1.1.100). Catalysed by protein-S-isoprenylcysteine O-methyltransferase: ICMT (104395591).
* Farnesylcysteine <=> 2-trans,6-trans-Farnesal. Farnesylcysteine + Oxygen + H2O <=> 2-trans,6-trans-Farnesal + L-Cysteine + Hydrogen peroxide (R09562, EC 1.8.3.5, 1.8.3.6). Catalysed by prenylcysteine oxidase / farnesylcysteine lyase: PCYOX1 (104387701).
* Lanosterol <=> 4,4-Dimethyl-5alpha-cholesta-8,14,24-trien-3beta-ol. Lanosterol + 6 Reduced ferredoxin + 6 H+ + 3 Oxygen <=> 4,4-Dimethyl-5alpha-cholesta-8,14,24-trien-3beta-ol + Formate + 6 Oxidized ferredoxin + 4 H2O (R12323, EC 1.14.15.36). Catalysed by sterol 14alpha-demethylase: 104392200.
* Zymosterol <=> 5alpha-Cholest-8-en-3beta-ol. Zymosterol + NADPH + H+ <=> 5alpha-Cholest-8-en-3beta-ol + NADP+ (R07498, EC 1.3.1.72). Catalysed by Delta24-sterol reductase: DHCR24.
* Acyl-carrier protein + Malonyl-CoA <=> Malonyl-[acyl-carrier protein]. Malonyl-CoA + Acyl-carrier protein <=> CoA + Malonyl-[acyl-carrier protein] (R01626, EC 2.3.1.39). Catalysed by [acyl-carrier-protein] S-malonyltransferase: MCAT (104393525).
* Acetyl-CoA + Oxaloacetate <=> Citrate. ATP + Citrate + CoA <=> ADP + Orthophosphate + Acetyl-CoA + Oxaloacetate (R00352, EC 2.3.3.8). Catalysed by ATP citrate (pro-S)-lyase: ACLY (104385664).
* Acetyl-CoA <=> Malonyl-CoA. ATP + Acetyl-CoA + HCO3- <=> ADP + Orthophosphate + Malonyl-CoA (R00742, EC 6.4.1.2). Catalysed by acetyl-CoA carboxylase / biotin carboxylase 2: ACACB (104388037); acetyl-CoA carboxylase / biotin carboxylase 1: ACACA (104398890).
* Acetaldehyde <=> Acetate. Acetaldehyde + NAD+ + H2O <=> Acetate + NADH + H+ (R00710, EC 1.2.1.3). Catalysed by aldehyde dehydrogenase (NAD+): ALDH2 (104389435), 104398916, 104398975; aldehyde dehydrogenase family 9 member A1: ALDH9A1 (104392904); aldehyde dehydrogenase family 7 member A1: ALDH7A1 (104391245).
* Acetate <=> Acetyl-CoA. ATP + Acetate + CoA <=> AMP + Diphosphate + Acetyl-CoA (R00235, EC 6.2.1.1). Catalysed by acetyl-CoA synthetase: 104385485, ACSS2 (104389395), ACSS1 (104395322).
* Propanoyl-CoA + Acetyl-CoA <=> 2-Methylacetoacetyl-CoA. Propanoyl-CoA + Acetyl-CoA <=> CoA + 2-Methylacetoacetyl-CoA (R00927, EC 2.3.1.16). Catalysed by acetyl-CoA acyltransferase 2: 104392324, ACAA2; acetyl-CoA acyltransferase: HADHB; acetyl-CoA acyltransferase 1: ACAA1.
* cis-beta-D-Glucosyl-2-hydroxycinnamate <=> cis-2-Hydroxycinnamate. cis-beta-D-Glucosyl-2-hydroxycinnamate + H2O <=> cis-2-Hydroxycinnamate + D-Glucose (R04998, EC 3.2.1.21). Catalysed by beta-glucosidase: 104388524; beta-glucosidase: 104397350.
* Acetaldehyde <=> Acetate. Acetaldehyde + NADP+ + H2O <=> Acetate + NADPH + H+ (R00711, EC 1.2.1.5). Catalysed by aldehyde dehydrogenase (NAD(P)+): ALDH3B1 (104391517), 104391518.
* Very-long-chain acyl-CoA + Malonyl-CoA <=> Very-long-chain 3-oxoacyl-CoA. Very-long-chain acyl-CoA + Malonyl-CoA <=> Very-long-chain 3-oxoacyl-CoA + CO2 + CoA (R10825, EC 2.3.1.199). Catalysed by elongation of very long chain fatty acids protein 6: 104391503, ELOVL6 (104394502); elongation of very long chain fatty acids protein 2: ELOVL2 (104391606); elongation of very long chain fatty acids protein 5: ELOVL5 (104390094); elongation of very long chain fatty acids protein 1: ELOVL1 (104396711); elongation of very long chain fatty acids protein 4: ELOVL4 (104393675), 104395237; elongation of very long chain fatty acids protein 7: ELOVL7 (104395635).
* Malonyl-CoA <=> Dodecanoyl-[acyl-carrier protein]. Malonyl-CoA + Acetyl-CoA <=> Dodecanoyl-[acyl-carrier protein] (R11671). Catalysed by [acyl-carrier-protein] S-malonyltransferase: MCAT.
* 4-Hydroxybenzoate + all-trans-Nonaprenyl diphosphate <=> 3-Nonaprenyl-4-hydroxybenzoate. all-trans-Nonaprenyl diphosphate + 4-Hydroxybenzoate <=> Diphosphate + 3-Nonaprenyl-4-hydroxybenzoate (R07273, EC 2.5.1.39). Catalysed by 4-hydroxybenzoate polyprenyltransferase: COQ2.
* (9Z,12Z,15Z)-Octadecatrienoic acid <=> Stearidonic acid. (9Z,12Z,15Z)-Octadecatrienoic acid + Reduced acceptor + Oxygen <=> Stearidonic acid + Acceptor + 2 H2O (R07861, EC 1.14.19.-). Catalysed by acyl-CoA 6-desaturase (Delta-6 desaturase): FADS2 (104397494).
* L-Aspartate <=> Oxaloacetate. L-Aspartate + 2-Oxoglutarate <=> Oxaloacetate + L-Glutamate (R00355, EC 2.6.1.1). Catalysed by aspartate aminotransferase, cytoplasmic: GOT1; aspartate aminotransferase, mitochondrial: GOT2.
* Pyruvate <=> Phosphoenolpyruvate. ATP + Pyruvate <=> ADP + Phosphoenolpyruvate (R00200, EC 2.7.1.40). Catalysed by pyruvate kinase: PKM (104396107).
* Pyruvate <=> Acetyl-CoA. Pyruvate + CoA + NAD+ <=> Acetyl-CoA + CO2 + NADH + H+ (R00209, EC 1.2.1.104). Catalysed by pyruvate dehydrogenase E1 component subunit alpha: PDHA1 (104388376); pyruvate dehydrogenase E1 component subunit beta: PDHB (104388205); dihydrolipoyl dehydrogenase: DLD; pyruvate dehydrogenase E2 component (dihydrolipoyllysine-residue acetyltransferase): DLAT (104388547).
* Oxaloacetate <=> Phosphoenolpyruvate. GTP + Oxaloacetate <=> GDP + Phosphoenolpyruvate + CO2 (R00431, EC 4.1.1.32). Catalysed by phosphoenolpyruvate carboxykinase (GTP): PCK1 (104389616).
* Oxaloacetate <=> Phosphoenolpyruvate. ITP + Oxaloacetate <=> IDP + Phosphoenolpyruvate + CO2 (R00726, EC 4.1.1.32). Catalysed by phosphoenolpyruvate carboxykinase (GTP): PCK1.
* Sinapyl alcohol <=> Syringyl lignin (R03919, EC 1.11.1.7). Catalysed by peroxiredoxin 6: PRDX6 (104390715).
* 3,4-Dihydroxy-L-phenylalanine <=> Dopamine. 3,4-Dihydroxy-L-phenylalanine <=> Dopamine + CO2 (R02080, EC 4.1.1.28). Catalysed by aromatic-L-amino-acid/L-tryptophan decarboxylase: DDC.
* Dopamine <=> 3,4-Dihydroxyphenylacetaldehyde. Dopamine + H2O + Oxygen <=> 3,4-Dihydroxyphenylacetaldehyde + Ammonia + Hydrogen peroxide (R04300, EC 1.4.3.21, 1.4.3.4). Catalysed by monoamine oxidase: 104388899, 104389129; primary-amine oxidase: 104385647, 104385690.
* L-Tyrosine <=> 3-(4-Hydroxyphenyl)pyruvate. L-Tyrosine + H2O + Oxygen <=> 3-(4-Hydroxyphenyl)pyruvate + Ammonia + Hydrogen peroxide (R00729, EC 1.4.3.2). Catalysed by L-amino-acid oxidase: IL4I1 (104392281).
* L-Tyrosine <=> 3,4-Dihydroxy-L-phenylalanine. L-Tyrosine + Oxygen <=> 3,4-Dihydroxy-L-phenylalanine + H2O (R00731, EC 1.14.18.1). Catalysed by tyrosinase: TYR (104393152).
* L-Tyrosine <=> 3-(4-Hydroxyphenyl)pyruvate. L-Tyrosine + 2-Oxoglutarate <=> 3-(4-Hydroxyphenyl)pyruvate + L-Glutamate (R00734, EC 2.6.1.1, 2.6.1.5). Catalysed by tyrosine aminotransferase: TAT; aspartate aminotransferase, cytoplasmic: GOT1; aspartate aminotransferase, mitochondrial: GOT2.
* L-Tyrosine <=> Tyramine. L-Tyrosine <=> Tyramine + CO2 (R00736, EC 4.1.1.28). Catalysed by aromatic-L-amino-acid/L-tryptophan decarboxylase: DDC.
* Tyramine <=> Dopamine. Tyramine + Oxygen + NADH + H+ <=> Dopamine + NAD+ + H2O (R02383, EC 1.14.18.1). Catalysed by tyrosinase: TYR.
* L-Tyrosine <=> 3,4-Dihydroxy-L-phenylalanine. L-Tyrosine + Tetrahydrobiopterin + Oxygen <=> 3,4-Dihydroxy-L-phenylalanine + 4a-Hydroxytetrahydrobiopterin (R07212, EC 1.14.16.2). Catalysed by tyrosine 3-monooxygenase: TH (104394305), 104396082.
* Coniferyl alcohol <=> Guaiacyl lignin (R02596, EC 1.11.1.7). Catalysed by peroxiredoxin 6: PRDX6.
* 4-Coumaryl alcohol <=> p-Hydroxyphenyl lignin (R04007, EC 1.11.1.7). Catalysed by peroxiredoxin 6: PRDX6.
* Dimethylallyl diphosphate <=> tRNA containing 6-isopentenyladenosine. Dimethylallyl diphosphate + tRNA adenine <=> Diphosphate + tRNA containing 6-isopentenyladenosine (R01122, EC 2.5.1.75). Catalysed by tRNA dimethylallyltransferase: TRIT1 (104391314).
* L-Histidine <=> Histamine. L-Histidine <=> Histamine + CO2 (R01167, EC 4.1.1.22). Catalysed by histidine decarboxylase: HDC (104385942).
* 2-Oxoglutarate <=> Succinyl-CoA. 2-Oxoglutarate + CoA + NAD+ <=> Succinyl-CoA + CO2 + NADH + H+ (R08549, EC 1.2.1.105). Catalysed by 2-oxoglutarate dehydrogenase E1 component: OGDH (104391047), OGDHL (104391793); dihydrolipoyl dehydrogenase: DLD; 2-oxoglutarate dehydrogenase E2 component (dihydrolipoamide succinyltransferase): DLST (104385432).
* L-Glutamate <=> L-Glutamyl 5-phosphate. ATP + L-Glutamate <=> ADP + L-Glutamyl 5-phosphate (R00239, EC 2.7.2.11). Catalysed by delta-1-pyrroline-5-carboxylate synthetase: ALDH18A1 (104388649).
* Uroporphyrinogen I <=> Coproporphyrinogen I. Uroporphyrinogen I <=> Coproporphyrinogen I + 4 CO2 (R04972, EC 4.1.1.37). Catalysed by uroporphyrinogen decarboxylase: UROD.
* Heme <=> Biliverdin. Heme + 3 [Reduced NADPH---hemoprotein reductase] + 3 Oxygen <=> Biliverdin + CO + Fe2+ + 3 [Oxidized NADPH---hemoprotein reductase] + 3 H2O (R00311, EC 1.14.14.18). Catalysed by heme oxygenase 1: HMOX1 (104395995); heme oxygenase 2: HMOX2 (104386815).
* Heme <=> Heme O. Heme + H2O + trans,trans-Farnesyl diphosphate <=> Heme O + Diphosphate (R07411, EC 2.5.1.141). Catalysed by heme o synthase: 104398189.
* Heme O <=> Heme A. Heme O + H2O + 2 Acceptor <=> Heme A + 2 Reduced acceptor (R07412, EC 1.17.99.9). Catalysed by heme a synthase: COX15 (104390921).
* 3-Phospho-D-glycerate <=> 3-Phospho-D-glyceroyl phosphate. ATP + 3-Phospho-D-glycerate <=> ADP + 3-Phospho-D-glyceroyl phosphate (R01512, EC 2.7.2.3). Catalysed by phosphoglycerate kinase: PGK1 (104388379).
* 3-Phospho-D-glycerate <=> 3-Phosphonooxypyruvate. 3-Phospho-D-glycerate + NAD+ <=> 3-Phosphonooxypyruvate + NADH + H+ (R01513, EC 1.1.1.95). Catalysed by D-3-phosphoglycerate dehydrogenase / 2-oxoglutarate reductase: PHGDH (104390718).
* L-Serine <=> Pyruvate. L-Serine <=> Pyruvate + Ammonia (R00220, EC 4.3.1.19). Catalysed by threonine dehydratase: 104389175.
* L-Serine <=> O-Phospho-L-serine. O-Phospho-L-serine + H2O <=> L-Serine + Orthophosphate (R00582, EC 3.1.3.3). Catalysed by phosphoserine phosphatase: PSPH (104384894).
* O-Phospho-L-serine <=> 3-Phosphonooxypyruvate. O-Phospho-L-serine + 2-Oxoglutarate <=> 3-Phosphonooxypyruvate + L-Glutamate (R04173, EC 2.6.1.52). Catalysed by phosphoserine aminotransferase: PSAT1 (104395234).
* L-Serine <=> L-Cysteine. L-Serine + Hydrogen sulfide <=> L-Cysteine + H2O (R00891, EC 4.2.1.22). Catalysed by cystathionine beta-synthase: 104389022, 104389232.
* L-Serine <=> L-Cystathionine. L-Serine + L-Homocysteine <=> L-Cystathionine + H2O (R01290, EC 4.2.1.22). Catalysed by cystathionine beta-synthase: 104389022, 104389232.
* L-Cystathionine <=> L-Cysteine. L-Cystathionine + H2O <=> L-Cysteine + Ammonia + 2-Oxobutanoate (R01001, EC 4.4.1.1). Catalysed by cystathionine gamma-lyase: CTH (104386051).
* L-Cystathionine <=> L-Homocysteine. L-Cystathionine + H2O <=> L-Homocysteine + Ammonia + Pyruvate (R01286, EC 4.4.1.13). Catalysed by kynurenine---oxoglutarate transaminase / cysteine-S-conjugate beta-lyase / glutamine---phenylpyruvate transaminase: KYAT1 (104389856), KYAT3 (104396739).
* L-Homocysteine <=> L-Methionine. 5-Methyltetrahydrofolate + L-Homocysteine <=> Tetrahydrofolate + L-Methionine (R00946, EC 2.1.1.13). Catalysed by 5-methyltetrahydrofolate--homocysteine methyltransferase: MTR (104388697).
* 2-Oxo-5-methylthiopentanoic acid <=> Homomethionine. 2-Oxo-5-methylthiopentanoic acid + L-Amino acid <=> Homomethionine + 2-Oxo acid (R08622, EC 2.6.1.-). Catalysed by branched-chain amino acid aminotransferase: BCAT1.
* L-Homocysteine <=> L-Methionine. Betaine + L-Homocysteine <=> N,N-Dimethylglycine + L-Methionine (R02821, EC 2.1.1.5). Catalysed by betaine-homocysteine S-methyltransferase: 104395693.
* D-Glycerate <=> 2-Phospho-D-glycerate. D-Glycerate + ATP <=> 2-Phospho-D-glycerate + ADP (R08572, EC 2.7.1.165). Catalysed by glycerate 2-kinase: GLYCTK (104387113).
* 2-Phospho-D-glycerate <=> Phosphoenolpyruvate. 2-Phospho-D-glycerate <=> Phosphoenolpyruvate + H2O (R00658, EC 4.2.1.11). Catalysed by enolase 1/2/3: ENO2 (104389482), ENO1 (104395462); enolase 4: ENO4 (104394396).
* 2-Phospho-D-glycerate <=> 3-Phospho-D-glycerate (R01518, EC 5.4.2.11). Catalysed by 2,3-bisphosphoglycerate-dependent phosphoglycerate mutase: PGAM1 (104390862); bisphosphoglycerate/phosphoglycerate mutase: 104384749, BPGM (104393436).
* Ammonia <=> L-Glutamine. L-Glutamine + H2O <=> L-Glutamate + Ammonia (R00256, EC 3.5.1.2, 6.3.5.5). Catalysed by glutaminase: GLS (104386628); carbamoyl-phosphate synthase / aspartate carbamoyltransferase / dihydroorotase: CAD.
* L-Proline <=> (S)-1-Pyrroline-5-carboxylate. L-Proline + NAD+ <=> (S)-1-Pyrroline-5-carboxylate + NADH + H+ (R01248, EC 1.5.1.2). Catalysed by pyrroline-5-carboxylate reductase: PYCR3 (104389406), PYCR1 (104398568).
* L-Proline <=> (S)-1-Pyrroline-5-carboxylate. L-Proline + NADP+ <=> (S)-1-Pyrroline-5-carboxylate + NADPH + H+ (R01251, EC 1.5.1.2). Catalysed by pyrroline-5-carboxylate reductase: PYCR3, PYCR1.
* L-Proline <=> (S)-1-Pyrroline-5-carboxylate. L-Proline + Quinone <=> (S)-1-Pyrroline-5-carboxylate + Hydroquinone (R01253, EC 1.5.5.2). Catalysed by proline dehydrogenase: 104396618.
* ATP + Glycerol <=> ADP + sn-Glycerol 3-phosphate (R00847, EC 2.7.1.30). Catalysed by glycerol kinase: GK (104394851).
* ADP <=> ATP. ATP + H2O <=> ADP + Orthophosphate (R00086, EC 3.6.1.15, 3.6.1.5, 3.6.1.-). Catalysed by adenosinetriphosphatase: ENTPD2 (104397860); apyrase: 104385236, ENTPD8 (104385822), 104385823, ENTPD1 (104390848), ENTPD3 (104397607); nucleoside-triphosphatase: NTPCR (104394905).
* ATP + 1-Acylglycerol <=> ADP + 1-Acyl-sn-glycerol 3-phosphate (R02757, EC 2.7.1.94). Catalysed by acylglycerol kinase: AGK (104398161).
* Links 1-Acylglycerol and Glycerol. 1-Acylglycerol + H2O <=> Glycerol + Fatty acid (R01351, EC 3.1.1.23). Catalysed by acylglycerol lipase: MGLL (104390179).
* Links Glycerol and D-Glyceraldehyde. Glycerol + NAD+ <=> D-Glyceraldehyde + NADH + H+ (R01036, EC 1.1.1.21). Catalysed by aldehyde reductase: 104393434, 104393435, 104393494, 104393495, 104393497, 104393498.
* Links D-Glyceraldehyde and D-Glycerate. D-Glyceraldehyde + NAD+ + H2O <=> D-Glycerate + NADH + H+ (R01752, EC 1.2.1.3). Catalysed by aldehyde dehydrogenase (NAD+): ALDH2, 104398916, 104398975; aldehyde dehydrogenase family 9 member A1: ALDH9A1; aldehyde dehydrogenase family 7 member A1: ALDH7A1.
* Links Glycerol and Triacylglycerol. Glycerol + Fatty acid <=> Triacylglycerol (R01350, EC 3.1.1.34). Catalysed by lipoprotein lipase: LPL (104389217).
* Links Triacylglycerol and 1,2-Diacyl-sn-glycerol. Triacylglycerol + H2O <=> 1,2-Diacyl-sn-glycerol + Fatty acid (R02250, EC 3.1.1.3). Catalysed by bile salt-stimulated lipase: CEL (104389823); pancreatic triacylglycerol lipase: 104394375; pancreatic lipase-related protein 3: 104394393, 104394394; patatin-like phospholipase domain-containing protein 2: PNPLA2 (104387655), 104395097; hepatic triacylglycerol lipase: LIPC (104386001); endothelial lipase: LIPG (104387908).
* 1,2-Diacyl-sn-glycerol <=> Phosphatidate. Phosphatidate + H2O <=> 1,2-Diacyl-sn-glycerol + Orthophosphate (R02239, EC 3.1.3.4). Catalysed by phospholipid phosphatase: PLPP3 (104385187), PLPP2 (104392435), PLPP1 (104395668); phosphatidate phosphatase LPIN: LPIN3 (104389758), LPIN1 (104392319), LPIN2 (104396940); diacylglycerol diphosphate phosphatase / phosphatidate phosphatase: PLPP5 (104384840), PLPP4 (104394407).
* Phosphatidylserine <=> Phosphatidylethanolamine. Phosphatidylserine <=> Phosphatidylethanolamine + CO2 (R02055, EC 4.1.1.65). Catalysed by phosphatidylserine decarboxylase: PISD (104395137).
* Phosphatidylethanolamine <=> Phosphatidate. Phosphatidylethanolamine + H2O <=> Ethanolamine + Phosphatidate (R02051, EC 3.1.4.4). Catalysed by phospholipase D1/2: PLD1 (104396708); phospholipase D3/4: PLD4 (104387149).

Name of this pathway: Biosynthesis of secondary metabolites - Chaetura pelagica (chimney swift)
KEGG pathway cpea01110
Class: Pathway map
